Pathway: Methane metabolism - Bifidobacterium animalis subsp. lactis B420
KEGG pathway blw00680
Organism: Bifidobacterium animalis subsp. lactis B420 (Prokaryotes > Bacteria > Actinomycetota > Bifidobacterium)
Derived from the reference map by orthology, which does not show that the pathway is active here.
Class: Metabolism > Energy metabolism

Methane is metabolized principally by methanotrophs and methanogens in the global carbon cycle. Methanotrophs consume methane as the only source of carbon, while methanogens produce methane as a metabolic byproduct. Methylotrophs, which are microorganisms that can obtain energy for growth by oxidizing one-carbon compounds, such as methanol and methane, are situated between methanotrophs and methanogens. Methanogens can obtain energy for growth by converting a limited number of substrates to methane under anaerobic conditions. Three types of methanogenic pathways are known: CO2 to methane, methanol to methane, and acetate to methane. Methanogens use 2-mercaptoethanesulfonate (CoM; coenzyme M) as the terminal methyl carrier in methanogenesis and have four enzymes for CoM biosynthesis. Coenzyme B-Coenzyme M heterodisulfide reductase (Hdr), requiring for the final reaction steps of methanogenic pathway, is divided into two types: cytoplasmic HdrABC in most methanogens and membrane-bound HdrED in Methanosarcina species. In methanotrophs and methyltrophs methane is oxidized to form formaldehyde, which is at the diverging point for further oxidation to CO2 for energy source and assimilation for biosynthesis. There are three pathways that convert formaldehyde to C2 or C3 compounds: serine pathway, ribulose monophosphate pathway, and xylulose monophosphate pathway. The first two pathways are found in prokaryotes and the third is found in yeast. As a special case of methylotrophs, various amines can be used as carbon sources in trimethylamine metabolism.

Serine biosynthesis, glycerate-3P => serine (module M00020, complete in this genome)
1. 3-Phospho-D-glycerate => 3-Phosphonooxypyruvate. 3-Phospho-D-glycerate + NAD+ <=> 3-Phosphonooxypyruvate + NADH + H+ (R01513, EC 1.1.1.95). Catalysed by D-3-phosphoglycerate dehydrogenase / 2-oxoglutarate reductase: W7Y_1213.
2. 3-Phosphonooxypyruvate => O-Phospho-L-serine. O-Phospho-L-serine + 2-Oxoglutarate <=> 3-Phosphonooxypyruvate + L-Glutamate (R04173, EC 2.6.1.52). Catalysed by phosphoserine aminotransferase: W7Y_0455.
3. O-Phospho-L-serine => L-Serine. O-Phospho-L-serine + H2O <=> L-Serine + Orthophosphate (R00582, EC 3.1.3.3). Catalysed by phosphoserine phosphatase: W7Y_0639.

Further reactions
  2-Phospho-D-glycerate <=> Phosphoenolpyruvate. 2-Phospho-D-glycerate <=> Phosphoenolpyruvate + H2O (R00658, EC 4.2.1.11). Catalysed by enolase 1/2/3: W7Y_1018.
  Phosphoenolpyruvate => Oxaloacetate. Orthophosphate + Oxaloacetate <=> H2O + Phosphoenolpyruvate + CO2 (R00345, EC 4.1.1.31). Catalysed by phosphoenolpyruvate carboxylase: W7Y_0068.
  Acetate <=> Acetyl phosphate. ATP + Acetate <=> ADP + Acetyl phosphate (R00315, EC 2.7.2.1). Catalysed by acetate kinase: W7Y_0974.
  Acetyl phosphate <=> Acetyl-CoA. Acetyl-CoA + Orthophosphate <=> CoA + Acetyl phosphate (R00230, EC 2.3.1.8). Catalysed by phosphate acetyltransferase: W7Y_0973.
  Glycerone phosphate <=> D-Fructose 1,6-bisphosphate. D-Fructose 1,6-bisphosphate <=> Glycerone phosphate + D-Glyceraldehyde 3-phosphate (R01068, EC 4.1.2.13). Catalysed by fructose-bisphosphate aldolase, class II: W7Y_0126.
  2-Phospho-D-glycerate <=> 3-Phospho-D-glycerate (R01518, EC 5.4.2.11). Catalysed by 2,3-bisphosphoglycerate-dependent phosphoglycerate mutase: W7Y_0448, W7Y_0754.

Modules complete in this genome
  Serine biosynthesis, glycerate-3P => serine (M00020)
